Cardiolipin Biosynthesis CL(14:1(9Z)/16:0/18:1(9Z)/20:0) (SMP0010208, PW011066)

Organism: Saccharomyces cerevisiae
Category: Metabolic

Summary
The biosynthesis of cardiolipin (CL) begins in the endoplasmic reticulum. Glycerone phosphate interacts with an NADPH resulting in the release of NADP and glycerol 3-phosphate. Glycerol 3-phosphate reacts with glycerol-3-phosphate O-acyltransferase resulting in the release of 1-acyl-sn-glycerol 3-phosphate (lysophosphatidic acid or LysoPA). The resulting compound reacts with an acyl-CoA via lysophosphatidate acyltransferase, resulting in the release of a phosphatidic acid (PA or 1,2-diacyl-sn-glycerol 3-phosphate). Phosphatidic acid is transported to the mitochondrial outer membrane. Once in, it gets transported into the mitochondrial inner membrane. The phosphatidic acid reacts with cytidine triphosphate through a phosphatidate cytidyltransferase resulting in the release of a CDP-diacylglycerol (CDP-DG). The resulting compound reacts with a glycerol 3-phosphate through a CDP-diacylglycerol-glycerol-3-phosphate 3-phosphatidyltransferase resulting in the release of cytidine monophosphate and phosphatidylglycerophosphate (PGP). PGP reacts with phosphatidylglycerophosphatase GEP4 resulting in the release of phosphatidylglycerol (PG). PG reacts with a CDP-DG through a cardiolipin synthase resulting in the release of CL and cytidine monophosphate. Cardiolipin remodelling begins with the removal of an acyl chain to form 1-monolysocardiolipin (1-MLCL) via the lipase Cld1p. This is followed by the enzyme Taz1p transferring an acyl chain from a phospholipid (e.g. phosphatidylcholine) to reform cardiolipin.

Proteins
Glycerol-3-phosphate O-acyltransferase 2 (GPT2, P36148); Glycerol-3-phosphate O-acyltransferase 1 (SCT1, P32784); acyl-CoA:lyso-phospholipid acyltransferase (ALE1, Q08548); Probable 1-acyl-sn-glycerol-3-phosphate acyltransferase (SLC1, P33333); Lipase 4 (TGL4, P36165); Lysophosphatidic acid:oleoyl-CoA acyltransferase 1 (LOA1, Q06508); Lipase 5 (TGL5, Q12043); CDP-diacylglycerol--glycerol-3-phosphate 3-phosphatidyltransferase (PGS1, P25578); Phosphatidate cytidylyltransferase, mitochondrial (TAM41, P53230); Phosphatidylglycerophosphatase GEP4, mitochondrial (GEP4, P38812); Protein UPS1, mitochondrial (UPS1, Q05776); Mitochondrial distribution and morphology protein 34 (MDM34, P53083); Phosphatidate cytidylyltransferase (CDS1, P38221); Mitochondrial distribution and morphology protein 35 (MDM35, O60200); Maintenance of mitochondrial morphology protein 1 (MMM1, P41800); Mitochondrial distribution and morphology protein 10 (MDM10, P18409); Mitochondrial distribution and morphology protein 12 (MDM12, Q92328); Cardiolipin synthase (CMP-forming) (CRD1, Q07560); lipase Cldp1 (CENPK1137D_3078, N1P9W4); transacylase Taz1p (CENPK1137D_1833, N1NWI7)

Metabolites
(2E)-Hexadecenoyl-CoA; 1-MLCL(0:0/16:0/16:0/16:0); 1-palmitoylglycerol 3-phosphate; 2-MLCL(16:0/16:0/16:0/0:0); CDP-DG(14:1(9Z)/16:0); CDP-DG(18:1(9Z)/20:0); CL(14:1(9Z)/16:0/18:1(9Z)/20:0); Coenzyme A; Cytidine monophosphate; Cytidine triphosphate; Glycerol 3-phosphate; Glycerone phosphate; Hydrogen Ion; NADP; NADPH; PA(14:1(9Z)/16:0); PG(14:1(9Z)/16:0); PGP(14:1(9Z)/16:0); Palmityl-CoA; Phosphate; Pyrophosphate; Water

Steps
1. Hydrogen Ion + Glycerone phosphate + NADPH => NADP + Glycerol 3-phosphate
2. (2E)-Hexadecenoyl-CoA + Glycerol 3-phosphate => Coenzyme A + 1-palmitoylglycerol 3-phosphate; enzyme: Glycerol-3-phosphate O-acyltransferase (GPT2, SCT1)
3. Palmityl-CoA + 1-palmitoylglycerol 3-phosphate => Coenzyme A + PA(14:1(9Z)/16:0); enzyme: oleoyl-CoA: lysophosphatidate acyltransferase (LOA1, ALE1, TGL4, SLC1, TGL5)
4. Transport: PA(14:1(9Z)/16:0) [Mitochondrial Outer Membrane] => PA(14:1(9Z)/16:0) [Inner Membrane]; transporter: Ups1/Mdm35p heterodimer (UPS1, MDM35)
5. Transport: PA(14:1(9Z)/16:0) [Endoplasmic Reticulum] => PA(14:1(9Z)/16:0) [Mitochondrial Outer Membrane]; transporter: ERMES COMPLEX (MMM1, MDM12, MDM10, MDM34)
6. Cytidine triphosphate + Hydrogen Ion + PA(14:1(9Z)/16:0) => Pyrophosphate + CDP-DG(14:1(9Z)/16:0); enzyme: Phosphatidate cytidylyltransferase (CDS1, TAM41); EC 2.7.7.41
7. CDP-DG(14:1(9Z)/16:0) + Glycerol 3-phosphate => Cytidine monophosphate + PGP(14:1(9Z)/16:0) + Hydrogen Ion; enzyme: CDP-diacylglycerol--glycerol-3-phosphate 3-phosphatidyltransferase (PGS1); EC 2.7.8.5
8. Water + PGP(14:1(9Z)/16:0) => PG(14:1(9Z)/16:0) + Phosphate; enzyme: Phosphatidylglycerophosphatase GEP4, mitochondrial (GEP4); EC 3.1.3.27
9. CDP-DG(18:1(9Z)/20:0) + PG(14:1(9Z)/16:0) => Cytidine monophosphate + CL(14:1(9Z)/16:0/18:1(9Z)/20:0) + Hydrogen Ion; enzyme: Cardiolipin synthase (CMP-forming) (CRD1); EC 2.7.8.41
10. CL(14:1(9Z)/16:0/18:1(9Z)/20:0) => CL(14:1(9Z)/16:0/18:1(9Z)/20:0) (the change is not specified)
11. CL(14:1(9Z)/16:0/18:1(9Z)/20:0) => 1-MLCL(0:0/16:0/16:0/16:0); enzyme: lipase Cldp1 (CENPK1137D_3078)
12. 1-MLCL(0:0/16:0/16:0/16:0) => 2-MLCL(16:0/16:0/16:0/0:0)
13. 2-MLCL(16:0/16:0/16:0/0:0) => 2-MLCL(16:0/16:0/16:0/0:0) (the change is not specified)
14. 2-MLCL(16:0/16:0/16:0/0:0) => CL(14:1(9Z)/16:0/18:1(9Z)/20:0); enzyme: transacylase Taz1p (CENPK1137D_1833)